2014_05_05_dde_model (marichards/methanococcus): Reactions with no subsystem (part 2 of 2)
Organism: Methanococcus maripaludis S2
198 reactions and 92 genes.

- H + 5-methyl-hexanoyl-ACP + Malonyl-acyl-carrierprotein- => CO2 + ACP + 7-methyl-3-oxo-octanoyl-ACP in the cytosol. 5-methyl-hexanoyl-ACP:malonyl-[acyl-carrier-protein] C-acyltransferase (decarboxylating) (EC 2.3.1.0), encoded by fig|267377.1.peg.1211.
- H + NADPH + 7-methyl-3-oxo-octanoyl-ACP => NADP + 7-methyl-3-hydroxy-octanoyl-ACP in the cytosol. 7-methyl-3-oxo-octanoyl-ACP:NADP+ oxidoreductase (EC 1.1.1.0), encoded by unknown gene.
- 7-methyl-3-hydroxy-octanoyl-ACP => H2O + 7-methyl-trans-oct-2-enoyl-ACP in the cytosol. 7-methyl-3-hydroxy-octanoyl-ACP hydro-lyase (EC 4.2.1.0), encoded by unknown gene.
- H + NADPH + 7-methyl-trans-oct-2-enoyl-ACP => NADP + 7-methyl-octanoyl-ACP in the cytosol. 7-methyl-trans-oct-2-enoyl-ACP:NADP+ oxidoreductase (A-specific) (EC 1.3.1.0), encoded by unknown gene.
- H + Malonyl-acyl-carrierprotein- + 7-methyl-octanoyl-ACP => CO2 + ACP + 9-methyl-3-oxo-decanoyl-ACP in the cytosol. 7-methyl-octanoyl-ACP:malonyl-[acyl-carrier-protein] C-acyltransferase (decarboxylating) (EC 2.3.1.0), encoded by fig|267377.1.peg.1211.
- H + NADPH + 9-methyl-3-oxo-decanoyl-ACP => NADP + 9-methyl-3-hydroxy-decanoyl-ACP in the cytosol. 9-methyl-3-oxo-decanoyl-ACP:NADP+ oxidoreductase (EC 1.1.1.0), encoded by unknown gene.
- 9-methyl-3-hydroxy-decanoyl-ACP => H2O + 9-methyl-trans-dec-2-enoyl-ACP in the cytosol. 9-methyl-3-hydroxy-decanoyl-ACP hydro-lyase (EC 4.2.1.0), encoded by unknown gene.
- H + NADPH + 9-methyl-trans-dec-2-enoyl-ACP => NADP + 9-methyl-decanoyl-ACP in the cytosol. 9-methyl-trans-dec-2-enoyl-ACP:NADP+ oxidoreductase (A-specific) (EC 1.3.1.0), encoded by unknown gene.
- H + Malonyl-acyl-carrierprotein- + 9-methyl-decanoyl-ACP => CO2 + ACP + 11-methyl-3-oxo-dodecanoyl-ACP in the cytosol. 9-methyl-decanoyl-ACP:malonyl-[acyl-carrier-protein] C-acyltransferase (decarboxylating) (EC 2.3.1.0), encoded by fig|267377.1.peg.1211.
- H + NADPH + 11-methyl-3-oxo-dodecanoyl-ACP => NADP + 11-methyl-3-hydroxy-dodecanoyl-ACP in the cytosol. 11-methyl-3-oxo-dodecanoyl-ACP:NADP+ oxidoreductase (EC 1.1.1.0), encoded by unknown gene.
- 11-methyl-3-hydroxy-dodecanoyl-ACP => H2O + 11-methyl-trans-dodec-2-enoyl-ACP in the cytosol. 11-methyl-3-hydroxy-dodecanoyl-ACP hydro-lyase (EC 4.2.1.0), encoded by unknown gene.
- H + NADPH + 11-methyl-trans-dodec-2-enoyl-ACP => NADP + 11-methyl-dodecanoyl-ACP in the cytosol. 11-methyl-trans-dodec-2-enoyl-ACP:NADP+ oxidoreductase (A-specific) (EC 1.3.1.0), encoded by unknown gene.
- H + Malonyl-acyl-carrierprotein- + 11-methyl-dodecanoyl-ACP => CO2 + ACP + 13-methyl-3-oxo-tetra-decanoyl-ACP in the cytosol. 11-methyl-dodecanoyl-ACP:malonyl-[acyl-carrier-protein] C-acyltransferase (decarboxylating) (EC 2.3.1.0), encoded by fig|267377.1.peg.1211.
- H + NADPH + 13-methyl-3-oxo-tetra-decanoyl-ACP => NADP + 13-methyl-3-hydroxy-tetra-decanoyl-ACP in the cytosol. 13-methyl-3-oxo-tetra-decanoyl-ACP:NADP+ oxidoreductase (EC 1.1.1.0), encoded by unknown gene.
- 13-methyl-3-hydroxy-tetra-decanoyl-ACP => H2O + 13-methyl-trans-tetra-dec-2-enoyl-ACP in the cytosol. 13-methyl-3-hydroxy-tetra-decanoyl-ACP hydro-lyase (EC 4.2.1.0), encoded by unknown gene.
- H + NADPH + 13-methyl-trans-tetra-dec-2-enoyl-ACP => NADP + 13-methyl-tetra-decanoyl-ACP in the cytosol. 13-methyl-trans-tetra-dec-2-enoyl-ACP:NADP+ oxidoreductase (A-specific) (EC 1.3.1.0), encoded by unknown gene.
- H + Malonyl-acyl-carrierprotein- + 13-methyl-tetra-decanoyl-ACP => CO2 + ACP + 15-methyl-3-oxo-hexa-decanoyl-ACP in the cytosol. 13-methyl-tetra-decanoyl-ACP:malonyl-[acyl-carrier-protein] C-acyltransferase (decarboxylating) (EC 2.3.1.0), encoded by fig|267377.1.peg.1211.
- H + NADPH + 15-methyl-3-oxo-hexa-decanoyl-ACP => NADP + 15-methyl-3-hydroxy-hexa-decanoyl-ACP in the cytosol. 15-methyl-3-oxo-hexa-decanoyl-ACP:NADP+ oxidoreductase (EC 1.1.1.0), encoded by unknown gene.
- 15-methyl-3-hydroxy-hexa-decanoyl-ACP => H2O + 15-methyl-trans-hexa-dec-2-enoyl-ACP in the cytosol. 15-methyl-3-hydroxy-hexa-decanoyl-ACP hydro-lyase (EC 4.2.1.0), encoded by unknown gene.
- H + NADH + 15-methyl-trans-hexa-dec-2-enoyl-ACP => NAD + 15-methyl-hexa-decanoyl-ACP in the cytosol. 15-methyl-trans-hexa-dec-2-enoyl-ACP:NAD+ oxidoreductase (A-specific) (EC 1.3.1.0), encoded by unknown gene.
- CoA + 15-methyl-hexa-decanoyl-ACP => Iso C170 CoA C38H64N7O17P3S1 + ACP in the cytosol. 15-methyl-hexa-decanoyl-ACP:[acyl-carrier-protein] transferase (EC 2.3.1.0), encoded by unknown gene.
- ACP + 2-Methylbutyryl-CoA => CoA + 2-methylbutyryl-ACP in the cytosol. 2-methylbutanoyl-CoA:[acyl-carrier-protein] transferase (EC 2.3.1.0), encoded by unknown gene.
- H + Malonyl-acyl-carrierprotein- + 2-methylbutyryl-ACP => CO2 + ACP + 4-methyl-3-oxo-hexanoyl-ACP in the cytosol. 4-methyl-3-oxo-hexanoyl-ACP:malonyl-[acyl-carrier-protein] C-acyltransferase (decarboxylating) (EC 2.3.1.0), encoded by fig|267377.1.peg.1211.
- H + NADPH + 4-methyl-3-oxo-hexanoyl-ACP => NADP + 4-methyl-3-hydroxy-hexanoyl-ACP in the cytosol. 4-methyl-3-oxo-hexanoyl-ACP:NADP+ oxidoreductase (EC 1.1.1.0), encoded by unknown gene.
- 4-methyl-3-hydroxy-hexanoyl-ACP => H2O + 4-methyl-trans-hex-2-enoyl-ACP in the cytosol. 4-methyl-3-hydroxy-hexanoyl-ACP hydro-lyase (EC 4.2.1.0), encoded by unknown gene.
- H + NADPH + 4-methyl-trans-hex-2-enoyl-ACP => NADP + 4-methyl-hexanoyl-ACP in the cytosol. 4-methyl-trans-hex-2-enoyl-ACP:NADP+ oxidoreductase (A-specific) (EC 1.3.1.0), encoded by unknown gene.
- H + Malonyl-acyl-carrierprotein- + 4-methyl-hexanoyl-ACP => CO2 + ACP + 6-methyl-3-oxo-octanoyl-ACP in the cytosol. 4-methyl-hexanoyl-ACP:malonyl-[acyl-carrier-protein] C-acyltransferase (decarboxylating) (EC 2.3.1.0), encoded by fig|267377.1.peg.1211.
- H + NADPH + 6-methyl-3-oxo-octanoyl-ACP => NADP + 6-methyl-3-hydroxy-octanoyl-ACP in the cytosol. 6-methyl-3-oxo-octanoyl-ACP:NADP+ oxidoreductase (EC 1.1.1.0), encoded by unknown gene.
- 6-methyl-3-hydroxy-octanoyl-ACP => H2O + 6-methyl-trans-oct-2-enoyl-ACP in the cytosol. 6-methyl-3-hydroxy-octanoyl-ACP hydro-lyase (EC 4.2.1.0), encoded by unknown gene.
- H + NADPH + 6-methyl-trans-oct-2-enoyl-ACP => NADP + 6-methyl-octanoyl-ACP in the cytosol. 6-methyl-trans-oct-2-enoyl-ACP:NADP+ oxidoreductase (A-specific) (EC 1.3.1.0), encoded by unknown gene.
- H + Malonyl-acyl-carrierprotein- + 6-methyl-octanoyl-ACP => CO2 + ACP + 8-methyl-3-oxo-decanoyl-ACP in the cytosol. 6-methyl-octanoyl-ACP:malonyl-[acyl-carrier-protein] C-acyltransferase (decarboxylating) (EC 2.3.1.0), encoded by fig|267377.1.peg.1211.
- H + NADPH + 8-methyl-3-oxo-decanoyl-ACP => NADP + 8-methyl-3-hydroxy-decanoyl-ACP in the cytosol. 8-methyl-3-oxo-decanoyl-ACP:NADP+ oxidoreductase (EC 1.1.1.0), encoded by unknown gene.
- 8-methyl-3-hydroxy-decanoyl-ACP => H2O + 8-methyl-trans-dec-2-enoyl-ACP in the cytosol. 8-methyl-3-hydroxy-decanoyl-ACP hydro-lyase (EC 4.2.1.0), encoded by unknown gene.
- H + NADPH + 8-methyl-trans-dec-2-enoyl-ACP => NADP + 8-methyl-decanoyl-ACP in the cytosol. 8-methyl-trans-dec-2-enoyl-ACP:NADP+ oxidoreductase (A-specific) (EC 1.3.1.0), encoded by unknown gene.
- H + Malonyl-acyl-carrierprotein- + 8-methyl-decanoyl-ACP => CO2 + ACP + 10-methyl-3-oxo-dodecanoyl-ACP in the cytosol. 8-methyl-decanoyl-ACP:malonyl-[acyl-carrier-protein] C-acyltransferase (decarboxylating) (EC 2.3.1.0), encoded by fig|267377.1.peg.1211.
- H + NADPH + 10-methyl-3-oxo-dodecanoyl-ACP => NADP + 10-methyl-3-hydroxy-dodecanoyl-ACP in the cytosol. 10-methyl-3-oxo-dodecanoyl-ACP:NADP+ oxidoreductase (EC 1.1.1.0), encoded by unknown gene.
- 10-methyl-3-hydroxy-dodecanoyl-ACP => H2O + 10-methyl-trans-dodec-2-enoyl-ACP in the cytosol. 10-methyl-3-hydroxy-dodecanoyl-ACP hydro-lyase (EC 4.2.1.0), encoded by unknown gene.
- H + NADPH + 10-methyl-trans-dodec-2-enoyl-ACP => NADP + 10-methyl-dodecanoyl-ACP in the cytosol. 10-methyl-trans-dodec-2-enoyl-ACP:NADP+ oxidoreductase (A-specific) (EC 1.3.1.0), encoded by unknown gene.
- H + Malonyl-acyl-carrierprotein- + 10-methyl-dodecanoyl-ACP => CO2 + ACP + 12-methyl-3-oxo-tetra-decanoyl-ACP in the cytosol. 10-methyl-dodecanoyl-ACP:malonyl-[acyl-carrier-protein] C-acyltransferase (decarboxylating) (EC 2.3.1.0), encoded by fig|267377.1.peg.1211.
- H + NADPH + 12-methyl-3-oxo-tetra-decanoyl-ACP => NADP + 12-methyl-3-hydroxy-tetra-decanoyl-ACP in the cytosol. 12-methyl-3-oxo-tetra-decanoyl-ACP:NADP+ oxidoreductase (EC 1.1.1.0), encoded by unknown gene.
- 12-methyl-3-hydroxy-tetra-decanoyl-ACP => H2O + 12-methyl-trans-tetra-dec-2-enoyl-ACP in the cytosol. 12-methyl-3-hydroxy-tetra-decanoyl-ACP hydro-lyase (EC 4.2.1.0), encoded by unknown gene.
- H + NADPH + 12-methyl-trans-tetra-dec-2-enoyl-ACP => NADP + 12-methyl-tetra-decanoyl-ACP in the cytosol. 12-methyl-trans-tetra-dec-2-enoyl-ACP:NADP+ oxidoreductase (A-specific) (EC 1.3.1.0), encoded by unknown gene.
- H + Malonyl-acyl-carrierprotein- + 12-methyl-tetra-decanoyl-ACP => CO2 + ACP + 14-methyl-3-oxo-hexa-decanoyl-ACP in the cytosol. 12-methyl-tetra-decanoyl-ACP:malonyl-[acyl-carrier-protein] C-acyltransferase (decarboxylating) (EC 2.3.1.0), encoded by fig|267377.1.peg.1211.
- H + NADPH + 14-methyl-3-oxo-hexa-decanoyl-ACP => NADP + 14-methyl-3-hydroxy-hexa-decanoyl-ACP in the cytosol. 14-methyl-3-oxo-hexa-decanoyl-ACP:NADP+ oxidoreductase (EC 1.1.1.0), encoded by unknown gene.
- 14-methyl-3-hydroxy-hexa-decanoyl-ACP => H2O + 14-methyl-trans-hexa-dec-2-enoyl-ACP in the cytosol. 14-methyl-3-hydroxy-hexa-decanoyl-ACP hydro-lyase (EC 4.2.1.0), encoded by unknown gene.
- H + NADH + 14-methyl-trans-hexa-dec-2-enoyl-ACP => NAD + 14-methyl-hexa-decanoyl-ACP in the cytosol. 14-methyl-trans-hexa-dec-2-enoyl-ACP:NAD+ oxidoreductase (A-specific) (EC 1.3.1.0), encoded by unknown gene.
- CoA + 14-methyl-hexa-decanoyl-ACP => Anteiso C170 CoA C38H64N7O17P3S1 + ACP in the cytosol. 14-methyl-hexa-decanoyl-ACP:[acyl-carrier-protein] transferase (EC 2.3.1.0), encoded by unknown gene.
- Myristoyl-CoA + ACP => CoA + Myristoyl-ACP in the cytosol. tetradecanoyl-ACP:[acyl-carrier-protein] transferase, encoded by unknown gene.
- ACP + Isovaleryl-CoA => CoA + isovaleryl-ACP in the cytosol. 3-methylbutanoyl-CoA:[acyl-carrier-protein] transferase (EC 2.3.1.0), encoded by unknown gene.
- H + Malonyl-acyl-carrierprotein- + isovaleryl-ACP => CO2 + ACP + 5-methyl-3-oxo-hexanoyl-ACP in the cytosol. 3-methylbutanoyl-ACP:malonyl-[acyl-carrier-protein] C-acyltransferase (decarboxylating) (EC 2.3.1.0), encoded by fig|267377.1.peg.1211.
- H + NADPH + 5-methyl-3-oxo-hexanoyl-ACP => NADP + 5-methyl-3-hydroxy-hexanoyl-ACP in the cytosol. 5-methyl-3-oxo-hexanoyl-ACP:NADP+ oxidoreductase (EC 1.1.1.0), encoded by unknown gene.
- 5-methyl-3-hydroxy-hexanoyl-ACP => H2O + 5-methyl-trans-hex-2-enoyl-ACP in the cytosol. 5-methyl-3-hydroxy-hexanoyl-ACP hydro-lyase (EC 4.2.1.0), encoded by unknown gene.
- H + NADPH + 5-methyl-trans-hex-2-enoyl-ACP => NADP + 5-methyl-hexanoyl-ACP in the cytosol. 5-methyl-trans-hex-2-enoyl-ACP:NADP+ oxidoreductase (A-specific) (EC 1.3.1.0), encoded by unknown gene.
- CTP + 1_2-dianteisopentadecanoyl-sn-glycerol_3-phosphate <=> CDP-1_2-dianteisopentadecanoylglycerol + PPi in the cytosol. anteisopentadecanoyl-phosphatidate cytidylyltransferase (EC 2.7.7.41), encoded by fig|267377.1.peg.1698.
- L-Serine + CDP-1_2-dianteisopentadecanoylglycerol => H + Dianteisopentadecanoylphosphatidylserine + CMP in the cytosol. anteisopentadecanoyl-CDPdiacylglycerol-serine O-phosphatidyltransferase (EC 2.7.8.8), encoded by fig|267377.1.peg.1171.
- CTP + 1_2-dihexadec-9-enoyl-sn-glycerol_3-phosphate <=> PPi + CDP-1_2-dihexadec-9-enoylglycerol in the cytosol. CDP-diacylglycerol synthetase (n-C16:1) (EC 2.7.7.41), encoded by fig|267377.1.peg.1698.
- L-Serine + CDP-1_2-dihexadec-9-enoylglycerol => H + CMP + phosphatidylserine_dihexadec-9-enoyl in the cytosol. Phosphatidylserine syntase (n-C16:1) (EC 2.7.8.8), encoded by fig|267377.1.peg.1171.
- H2O + 5-Hydroxyisourate => CO2 + R-Allantoin in the cytosol. rxn04132, encoded by unknown gene.
- H2O + 5-Hydroxyisourate => CO2 + Allantoin in the cytosol. rxn04133, encoded by unknown gene.
- H + AMP + Triphosphate => ADP + PPi in the cytosol. adenylate kinase (Inorganic triphosphate), encoded by unknown gene.
- O2 + Taurine + FMNH2 => Sulfite + H2O + Aminoacetaldehyde + FMN in the cytosol. FMN-dependent monooxygenase (taurine) (EC 1.14.14.5), encoded by fig|267377.1.peg.58.
- H2O + NAD + Aminoacetaldehyde => 2 H + NADH + Glycine in the cytosol. aldehyde dehydrogenase (aminoacetaldehyde, NAD), encoded by fig|267377.1.peg.1487.
- FMN + (2R,3S,4R,5R)-2,3,4,5,6-pentahydroxyhexanal => Riboflavin + Glucose-1-phosphate in the cytosol. D-Glucose-1-phosphate:riboflavin 5'-phosphotransferase (EC 2.7.1.42), encoded by unknown gene.
- ATP + heptosyl-heptosyl-kdo2-lipidA => ADP + phospho-heptosyl-heptosyl-kdo2-lipidA in the cytosol. LPS heptose kinase I (LPS core synthesis), encoded by unknown gene.
- ADP-L-glycero-D-manno-heptose + phospho-heptosyl-heptosyl-kdo2-lipidA => ADP + heptosyl-phospho-heptosyl-heptosyl-kdo2-lipidA in the cytosol. heptosyltransferase III (LPS core synthesis), encoded by unknown gene.
- ATP + heptosyl-phospho-heptosyl-heptosyl-kdo2-lipidA => ADP + phospho-heptosyl-phospho-heptosyl-heptosyl-kdo2-lipidA in the cytosol. LPS heptose kinase II (LPS core synthesis), encoded by unknown gene.
- CMP-KDO + phospho-heptosyl-phospho-heptosyl-heptosyl-kdo2-lipidA => CMP + kdo-phospho-heptosyl-phospho-heptosyl-heptosyl-kdo2-lipidA in the cytosol. 3-deoxy-D-manno-octulosonic acid transferase III (LPS core biosynthesis), encoded by unknown gene.
- dTDP-rhamnose + kdo-phospho-heptosyl-phospho-heptosyl-heptosyl-kdo2-lipidA => dTDP + inner_core_oligosaccharide_lipid_A in the cytosol. rhamnosyltransferase I (LPS core biosynthesis), encoded by unknown gene.
- UDP-glucose + inner_core_oligosaccharide_lipid_A => UDP + glucosyl-inner_core_oligosaccharide_lipid_A in the cytosol. glucosyltransferase I (LPS core synthesis), encoded by fig|267377.1.peg.1293.
- UDP-glucose + glucosyl-inner_core_oligosaccharide_lipid_A => UDP + galactosyl-glucosyl-inner_core_oligosaccharide_lipid_A in the cytosol. galactosyltransferase I (LPS core synthesis), encoded by unknown gene.
- UDP-glucose + galactosyl-glucosyl-inner_core_oligosaccharide_lipid_A => UDP + glucosyl-galactosyl-glucosyl-inner_core_oligosaccharide_lipid_A in the cytosol. glucosyltransferase II (LPS core synthesis), encoded by unknown gene.
- UDP-glucose + glucosyl-galactosyl-glucosyl-inner_core_oligosaccharide_lipid_A => UDP + glucosyl-glucosyl-galactosyl-glucosyl-inner_core_oligosaccharide_lipid_A in the cytosol. glucosyltransferase III (LPS core synthesis), encoded by unknown gene.
- ADP-L-glycero-D-manno-heptose + glucosyl-glucosyl-galactosyl-glucosyl-inner_core_oligosaccharide_lipid_A => ADP + core_oligosaccharide_lipid_A in the cytosol. heptosyltransferase IV (LPS core synthesis), encoded by fig|267377.1.peg.356.
- dATP + GMP => dADP + GDP in the cytosol. guanylate kinase (GMP:dATP), encoded by unknown gene.
- O2 + 2-Octaprenyl-6-methoxyphenol => H2O + 2-Octaprenyl-6-methoxy-1_4-benzoquinone in the cytosol. 2-octaprenyl-6-methoxyphenol hydroxylase, encoded by unknown gene.
- Undecaprenyl-diphospho-N-acetylmuramoyl-N-acetylglucosamine-L-ala-D-glu-meso-2-6-diaminopimeloyl-D-ala-D-ala + Peptidoglycan_polymer_n-1_subunits => Bactoprenyl_diphosphate + Peptidoglycan_polymer_n_subunits in the cytosol. Peptidoglycan subunit synthesis, encoded by unknown gene.
- H2O + Adenosine_3-5-bisphosphate => H + Phosphate + AMP in the cytosol. Adenosine 3',5'-bisphosphate 3'(2')-phosphohydrolase (EC 3.1.3.7), encoded by unknown gene.
- O2 + 2 2-Octaprenylphenol => 2 2-Octaprenyl-6-hydroxyphenol in the cytosol. 2-octaprenylphenol hydroxylase, encoded by unknown gene.
- 3 H2O + 2 NAD + 2_3-diketo5-methylthio-1-phosphopentane => 5 H + Phosphate + Formate + 2 NADH + 4-methylthio_2-oxobutyrate in the cytosol. 2,3-diketo-5-methylthio-1-phosphopentane degradation reaction, encoded by unknown gene.
- Isopentenyldiphosphate + pendp => PPi + all-trans-Hexaprenyl_diphosphate in the cytosol. PPTT (EC 2.5.1.-, 2.5.1.33), encoded by fig|267377.1.peg.45.
- Isopentenyldiphosphate + all-trans-Hexaprenyl_diphosphate <=> PPi + all-trans-Heptaprenyl_diphosphate in the cytosol. trans-hexaprenyltranstransferase (EC 2.5.1.-, 2.5.1.30), encoded by fig|267377.1.peg.45.
- Isopentenyldiphosphate + all-trans-Heptaprenyl_diphosphate => PPi + Farnesylfarnesylgeraniol in the cytosol. rxn12008 (EC 2.5.1.-), encoded by fig|267377.1.peg.45.
- Reduced thioredoxin + APS => Oxidized thioredoxin + Sulfite + AMP in the cytosol. APSPTi (EC 1.8.4.10), encoded by fig|267377.1.peg.1681.
- ADP + (2R,3S,4R,5R)-2,3,4,5,6-pentahydroxyhexanal <=> D-glucose-6-phosphate + AMP in the cytosol. ADP_glucokinase, encoded by pfkC [mmp1296].
- D-glucose-6-phosphate <=> D-fructose-6-phosphate in the cytosol. D-Glucose-6-phosphate ketol-isomerase (EC 5.3.1.9), encoded by fig|267377.1.peg.1295.
- Citrate => H2O + cis-Aconitate in the cytosol. Aconitase, encoded by hacA [mmp1480].
- H2O + cis-Aconitate => D-threo-Isocitrate in the cytosol. Aconitase_II, encoded by hacA [mmp1480].
- NADP + D-threo-Isocitrate => CO2 + NADPH + 2-oxoglutarate in the cytosol. Isocitrate_dehydrogenase, encoded by aksF [mmp0880].
- H2O + 2R-Phosphosulfolactate => H + Phosphate + (R)-sulfolactate in the cytosol. 2_Phosphosulfolactate_phosphohydrolase, encoded by comB [mmp0161].
- Citramalate => H2O + Citraconate in the cytosol. Isopropylmalate_isomerase_I, encoded by MMP_RS05930 [mmp1149].
- H2O + Citraconate => beta-methyl-D-malate in the cytosol. Isopropylmalate_isomerase_II, encoded by hacA [mmp1480].
- NAD + beta-methyl-D-malate => CO2 + NADH + 2-Oxobutyrate in the cytosol. Methylmalate_dehydrogenase, encoded by MMP_RS02855 [mmp0539].
- Fumarate + Menaquinol_8 <=> Succinate + Menaquinone_8 in the cytosol. fumarate reductase (EC 1.3.99.1), encoded by (fig|267377.1.peg.1277 and fig|267377.1.peg.1067) or fig|267377.1.peg.1277.
- Menaquinone_8 + S-Dihydroorotate => Menaquinol_8 + Orotate in the cytosol. dihydroorotic acid (menaquinone-8) (EC 1.3.3.1), encoded by fig|267377.1.peg.439 and fig|267377.1.peg.919.
- Fumarate + 2-Demethylmenaquinol_8 <=> Succinate + 2-Demethylmenaquinone_8 in the cytosol. fumarate reductase (EC 1.3.99.1), encoded by (fig|267377.1.peg.1277 and fig|267377.1.peg.1067) or fig|267377.1.peg.1277.
- S-Adenosyl-L-methionine + 2-Demethylmenaquinone_8 => H + Menaquinone_8 + S-Adenosyl-homocysteine in the cytosol. S-adenosylmethione:2-demethylmenaquinone methyltransferase, encoded by fig|267377.1.peg.497.
- S-Adenosyl-L-methionine + Cobalt-precorrin_2 <=> H + S-Adenosyl-homocysteine + Cobalt-precorrin_3 in the cytosol. S-adenosyl-L-methionine:cobalt-factor-II C20-methyltransferase (EC 2.1.1.151), encoded by fig|267377.1.peg.319.
- H + S-Adenosyl-homocysteine + Menaquinone_7 => S-Adenosyl-L-methionine + 2dmmq7 in the cytosol. S-adenosylmethione:2-demthylmenaquinone methyltransferase (menaquinone 7), encoded by unknown gene.
- CO2 + NADH + PPi + 2dmmq7 => NAD + all-trans-Heptaprenyl_diphosphate + 1-4-Dihydroxy-2-naphthoate in the cytosol. DHNAOT7, encoded by unknown gene.
- CoA + 1-4-Dihydroxy-2-naphthoate => Succinylbenzoyl-CoA in the cytosol. O-Succinylbenzoyl-CoA 1,4-dihydroxy-2-naphthoate-lyase (EC 4.1.3.36), encoded by unknown gene.
- Tetrahydropteroyltri-L-glutamate + S-Adenosyl-L-methionine => H + 5-Methyltetrahydropteroyltri-L-glutamate + S-Adenosyl-homocysteine in the cytosol. Methyltransferase (EC 2.1.1.-), encoded by fig|267377.1.peg.401.
- H2O + 2-Demethylmenaquinone_8 + CH33N => H + 2-Demethylmenaquinol_8 + CH33NO in the cytosol. Trimethylamine N-oxide reductase (demethylmenaquinol 8), encoded by fig|267377.1.peg.1502.
- 3 Succinate + Protoporphyrin => 3 Fumarate + ProtoporphyrinogenIX in the cytosol. protoporphyrinogen oxidase (anaerobic) (EC 1.3.3.4), encoded by unknown gene.